MGYG000311580.gff (ParkinsonLab/ChickenGIT_modeling): pyruvate fermentation to ethanol I
Organism: an organism or community that the file does not name
21 reactions and 6 genes.

1. Acetyl-CoA:formate C-acetyltransferase, EC 2.3.1.54
   Pyruvate + CoA -> Acetyl-CoA + Formate  (cytosol)
   Genes: MGYG000311580_2_146383_144377
   KEGG R00212; MetaNetX MNXR102514

2. acetaldehyde:NAD+ oxidoreductase (CoA-acetylating), EC 1.2.1.10
   NAD + CoA + Acetaldehyde <-> H+ + Acetyl-CoA + NADH  (cytosol)
   Genes: MGYG000311580_15_29666_27093
   KEGG R00228; MetaNetX MNXR95210

3. Ethanol:NAD+ oxidoreductase, EC 1.1.1.1
   NAD + Ethanol <-> H+ + NADH + Acetaldehyde  (cytosol)
   Genes: MGYG000311580_15_29654_27033
   KEGG R00754; MetaNetX MNXR95725

4. Glycerol:NAD+ oxidoreductase, EC 1.1.1.1
   NAD + Glycerol <-> H+ + NADH + D-Glyceraldehyde  (cytosol)
   Genes: MGYG000311580_15_29654_27033 or MGYG000311580_16_42702_41866
   KEGG R01036; MetaNetX MNXR95709

5. butanal:NAD+ oxidoreductase (CoA-acylating), EC 1.2.1.57
   NAD + CoA + Butanal <-> H+ + NADH + Butyryl-CoA  (cytosol)
   Genes: MGYG000311580_15_29660_27102
   KEGG R01172; MetaNetX MNXR96320

6. Retinol:NAD+ oxidoreductase, EC 1.1.1.1
   NAD + Retinol <-> H+ + NADH + Retinal  (cytosol)
   Genes: MGYG000311580_15_29654_27033
   KEGG R02124; MetaNetX MNXR103439

7. Propane-1,3-diol:NAD+ 1-oxidoreductase, EC 1.1.1.1
   H+ + NADH + Propanal <-> NAD + Optal  (cytosol)
   Genes: MGYG000311580_15_29654_27033 or MGYG000311580_24_28456_27317
   KEGG R02377; MetaNetX MNXR95727

8. Phenylethylalcohol:NAD+ oxidoreductase, EC 1.1.1.1
   NAD + 2-phenylethanol <-> H+ + NADH + alpha-Tolualdehyde  (cytosol)
   Genes: MGYG000311580_15_29654_27033
   KEGG R02611; MetaNetX MNXR95722

9. 4-Hydroxyphenylethanol:NAD+ oxidoreductase, EC 1.1.1.1
   NAD + Tyrosol <-> H+ + NADH + 4-Hydroxyphenylacetaldehyde  (cytosol)
   Genes: MGYG000311580_15_29654_27033
   KEGG R04304; MetaNetX MNXR108795

10. rxn03282, EC 1.1.1.1
   NAD + 5beta-Cholestane-3alpha,7alpha,26-triol <-> H+ + NADH + 3alpha,7alpha-Dihydroxy-5beta-cholestan-26-al  (cytosol)
   Genes: MGYG000311580_15_29654_27033
   KEGG R04805; MetaNetX MNXR109129

11. 3,4-Dihydroxyphenylethyleneglycol:NAD+ oxidoreductase, EC 1.1.1.1
   NAD + 3,4-Dihydroxyphenylethyleneglycol <-> H+ + NADH + 3,4-Dihydroxymandelaldehyde  (cytosol)
   Genes: MGYG000311580_15_29654_27033
   KEGG R04880; MetaNetX MNXR94833

12. 3-Methylbutanol:NAD(P) oxidoreductase, EC 1.1.1.1
   NAD + Isoamyl alcohol <-> H+ + NADH + 3-Methylbutanal  (cytosol)
   Genes: MGYG000311580_15_29654_27033
   MetaNetX MNXR95720

13. 1-hydroxymethylnaphthalene:NAD+ oxidoreductase, EC 1.1.1.1
   NAD + 1-Naphthalenemethanol <-> H+ + NADH + 1-Naphthaldehyde  (cytosol)
   Genes: MGYG000311580_15_29654_27033
   KEGG R06917; MetaNetX MNXR110642

14. (2-naphthyl)methanol:NAD+ oxidoreductase, EC 1.1.1.1
   NAD + (2-Naphthyl)methanol <-> H+ + NADH + 2-Naphthaldehyde  (cytosol)
   Genes: MGYG000311580_15_29654_27033
   KEGG R06927; MetaNetX MNXR110652

15. propanoyl-CoA:formate C-propanoyltransferase, EC 2.3.1.54
   CoA + 2-Oxobutyrate -> Formate + Propionyl-CoA  (cytosol)
   Genes: MGYG000311580_2_146383_144377
   KEGG R06987; MetaNetX MNXR102135

16. Trichloroethanol:NAD+ oxidoreductase, EC 1.1.1.1
   H+ + NADH + Chloral hydrate -> H2O + NAD + Trichloroethanol  (cytosol)
   Genes: MGYG000311580_15_29654_27033
   KEGG R07105; MetaNetX MNXR110813

17. alcophosphamide:NAD+ oxidoreductase, EC 1.1.1.1
   H+ + NADH + Aldophosphamide <-> NAD + Alcophosphamide  (cytosol)
   Genes: MGYG000311580_15_29654_27033
   KEGG R08281; MetaNetX MNXR111836

18. 2-phenyl-1,3-propanediol monocarbamate:NAD+ oxidoreductase, EC 1.1.1.1
   NAD + 2-Phenyl-1,3-propanediol monocarbamate <-> H+ + NADH + 3-Carbamoyl-2-phenylpropionaldehyde  (cytosol)
   Genes: MGYG000311580_15_29654_27033
   KEGG R08306; MetaNetX MNXR111858

19. 4-hydroxy-5-phenyltetrahydro-1,3-oxazin-2-one:NAD+ oxidoreductase, EC 1.1.1.1
   NAD + 4-Hydroxy-5-phenyltetrahydro-1,3-oxazin-2-one <-> H+ + NADH + 5-Phenyl-1,3-oxazinane-2,4-dione  (cytosol)
   Genes: MGYG000311580_15_29654_27033
   KEGG R08310; MetaNetX MNXR111862

20. trans-3-Chloro-2-propene-1-ol:NAD+ oxidoreductase, EC 1.1.1.1
   NAD + trans-3-Chloro-2-propene-1-ol <-> H+ + NADH + 3-Chloroallyl aldehyde  (cytosol)
   Genes: MGYG000311580_15_29654_27033
   KEGG R05233; MetaNetX MNXR109409

21. cis-3-Chloro-2-propene-1-ol:NAD+ oxidoreductase, EC 1.1.1.1
   NAD + cis-3-Chloro-2-propene-1-ol <-> H+ + NADH + cis-3-Chloroallyl aldehyde  (cytosol)
   Genes: MGYG000311580_15_29654_27033
   KEGG R05234; MetaNetX MNXR109410

Genes: MGYG000311580_2_146383_144377, MGYG000311580_15_29666_27093, MGYG000311580_15_29654_27033, MGYG000311580_16_42702_41866, MGYG000311580_15_29660_27102, MGYG000311580_24_28456_27317